# Biosynthesis of secondary metabolites - Pseudobutyrivibrio xylanivorans (part 2 of 2)
KEGG pathway pxv01110
Organism: Pseudobutyrivibrio xylanivorans (Prokaryotes > Bacteria > Clostridia > Pseudobutyrivibrio)
The steps and any description are KEGG's general ones. This genome's genes are matched to them by orthology.

## Further reactions
  trans,trans-Farnesyl diphosphate <=> di-trans,poly-cis-Undecaprenyl diphosphate. trans,trans-Farnesyl diphosphate + 8 Isopentenyl diphosphate <=> di-trans,poly-cis-Undecaprenyl diphosphate + 8 Diphosphate (R06447, EC 2.5.1.31). Catalysed by undecaprenyl diphosphate synthase: FXF36_11855.
  Acyl-carrier protein + Malonyl-CoA <=> Malonyl-[acyl-carrier protein]. Malonyl-CoA + Acyl-carrier protein <=> CoA + Malonyl-[acyl-carrier protein] (R01626, EC 2.3.1.39). Catalysed by [acyl-carrier-protein] S-malonyltransferase: fabD (FXF36_02465), fabD (FXF36_14970).
  Acetyl-CoA <=> Malonyl-CoA. ATP + Acetyl-CoA + HCO3- <=> ADP + Orthophosphate + Malonyl-CoA (R00742, EC 6.4.1.2). Catalysed by acetyl-CoA carboxylase, biotin carboxylase subunit: accC (FXF36_02490); acetyl-CoA carboxylase carboxyl transferase subunit alpha: FXF36_02480; acetyl-CoA carboxylase carboxyl transferase subunit beta: FXF36_02485; acetyl-CoA carboxylase biotin carboxyl carrier protein: accB (FXF36_02495).
  cis-beta-D-Glucosyl-2-hydroxycinnamate <=> cis-2-Hydroxycinnamate. cis-beta-D-Glucosyl-2-hydroxycinnamate + H2O <=> cis-2-Hydroxycinnamate + D-Glucose (R04998, EC 3.2.1.21). Catalysed by beta-glucosidase: FXF36_06520, FXF36_07215, FXF36_07920, FXF36_09525, FXF36_09880, FXF36_09945, FXF36_10090, FXF36_10740, FXF36_14305, FXF36_14315, FXF36_15770; beta-glucosidase: FXF36_15855.
  Malonyl-CoA <=> Dodecanoyl-[acyl-carrier protein]. Malonyl-CoA + Acetyl-CoA <=> Dodecanoyl-[acyl-carrier protein] (R11671). Catalysed by 3-oxoacyl-[acyl-carrier protein] reductase: fabG (FXF36_02460), FXF36_05190, FXF36_08195; [acyl-carrier-protein] S-malonyltransferase: fabD.
  L-Aspartate <=> Oxaloacetate. L-Aspartate + 2-Oxoglutarate <=> Oxaloacetate + L-Glutamate (R00355, EC 2.6.1.1). Catalysed by aspartate aminotransferase: FXF36_04150.
  Oxaloacetate <=> Phosphoenolpyruvate. ATP + Oxaloacetate <=> ADP + Phosphoenolpyruvate + CO2 (R00341, EC 4.1.1.49). Catalysed by phosphoenolpyruvate carboxykinase (ATP): pckA (FXF36_14145).
  Phosphoenolpyruvate + Glycerone <=> Pyruvate + Glycerone phosphate (R01012, EC 2.7.1.121). Catalysed by phosphoenolpyruvate---glycerone phosphotransferase subunit DhaK: dhaK (FXF36_06675).
  Pyruvate <=> Phosphoenolpyruvate. ATP + Pyruvate <=> ADP + Phosphoenolpyruvate (R00200, EC 2.7.1.40). Catalysed by pyruvate kinase: pyk (FXF36_05640).
  Pyruvate <=> Acetyl-CoA. 2 Reduced ferredoxin + Acetyl-CoA + CO2 + 2 H+ <=> 2 Oxidized ferredoxin + Pyruvate + CoA (R01196, EC 1.2.7.1). Catalysed by pyruvate-ferredoxin/flavodoxin oxidoreductase: nifJ (FXF36_05870), nifJ (FXF36_07045).
  L-Tyrosine <=> 3-(4-Hydroxyphenyl)pyruvate. L-Tyrosine + 2-Oxoglutarate <=> 3-(4-Hydroxyphenyl)pyruvate + L-Glutamate (R00734, EC 2.6.1.1, 2.6.1.9). Catalysed by histidinol-phosphate aminotransferase: FXF36_05895; aspartate aminotransferase: FXF36_04150.
  Dimethylallyl diphosphate <=> tRNA containing 6-isopentenyladenosine. Dimethylallyl diphosphate + tRNA adenine <=> Diphosphate + tRNA containing 6-isopentenyladenosine (R01122, EC 2.5.1.75). Catalysed by tRNA dimethylallyltransferase: miaA (FXF36_12300).
  Dimethylallyl diphosphate <=> 1-Hydroxy-2-methyl-2-butenyl 4-diphosphate. Dimethylallyl diphosphate + 2 Oxidized ferredoxin + H2O <=> 1-Hydroxy-2-methyl-2-butenyl 4-diphosphate + 2 Reduced ferredoxin + 2 H+ (R08210, EC 1.17.7.4). Catalysed by 4-hydroxy-3-methylbut-2-en-1-yl diphosphate reductase: ispH.
  L-Glutamate <=> 2-Oxoglutarate. 2 L-Glutamate + NADP+ <=> L-Glutamine + 2-Oxoglutarate + NADPH + H+ (R00114, EC 1.4.1.13). Catalysed by glutamate synthase (NADPH) large chain: gltB (FXF36_10960); glutamate synthase (NADPH) small chain: FXF36_10965, gltA (FXF36_13525).
  L-Glutamate <=> L-Glutamyl 5-phosphate. ATP + L-Glutamate <=> ADP + L-Glutamyl 5-phosphate (R00239, EC 2.7.2.11). Catalysed by glutamate 5-kinase: proB (FXF36_12635).
  L-Glutamate <=> N-Acetyl-L-glutamate. Acetyl-CoA + L-Glutamate <=> CoA + N-Acetyl-L-glutamate (R00259, EC 2.3.1.1). Catalysed by glutamate N-acetyltransferase / amino-acid N-acetyltransferase: argJ (FXF36_11450); N-acetylglutamate synthase: FXF36_11445.
  N-Acetyl-L-glutamate <=> N-Acetyl-L-glutamate 5-phosphate. ATP + N-Acetyl-L-glutamate <=> ADP + N-Acetyl-L-glutamate 5-phosphate (R02649, EC 2.7.2.8). Catalysed by acetylglutamate kinase: argB (FXF36_11455).
  3-Phospho-D-glycerate <=> 3-Phospho-D-glyceroyl phosphate. ATP + 3-Phospho-D-glycerate <=> ADP + 3-Phospho-D-glyceroyl phosphate (R01512, EC 2.7.2.3). Catalysed by phosphoglycerate kinase: FXF36_13865.
  3-Phospho-D-glycerate <=> 3-Phosphonooxypyruvate. 3-Phospho-D-glycerate + NAD+ <=> 3-Phosphonooxypyruvate + NADH + H+ (R01513, EC 1.1.1.95). Catalysed by D-3-phosphoglycerate dehydrogenase / 2-oxoglutarate reductase: FXF36_01480.
  L-Serine <=> Pyruvate. L-Serine <=> Pyruvate + Ammonia (R00220, EC 4.3.1.17, 4.3.1.19). Catalysed by L-serine dehydratase: sdaAB (FXF36_06845), sdaAA (FXF36_06850); threonine dehydratase: FXF36_11980.
  L-Serine <=> O-Phospho-L-serine. O-Phospho-L-serine + H2O <=> L-Serine + Orthophosphate (R00582, EC 3.1.3.3). Catalysed by phosphoserine / homoserine phosphotransferase: thrH.
  O-Phospho-L-serine <=> 3-Phosphonooxypyruvate. O-Phospho-L-serine + 2-Oxoglutarate <=> 3-Phosphonooxypyruvate + L-Glutamate (R04173, EC 2.6.1.52). Catalysed by phosphoserine aminotransferase: serC (FXF36_01485).
  L-Homocysteine <=> L-Methionine. 5-Methyltetrahydrofolate + L-Homocysteine <=> Tetrahydrofolate + L-Methionine (R00946, EC 2.1.1.13). Catalysed by 5-methyltetrahydrofolate--homocysteine methyltransferase: FXF36_11245.
  2-(2'-Methylthio)ethylmalic acid <=> 3-(2'-Methylthio)ethylmalic acid (R08620, EC 4.2.1.170). Catalysed by 3-isopropylmalate/(R)-2-methylmalate dehydratase large subunit: FXF36_11305, FXF36_11315.
  2-Oxo-5-methylthiopentanoic acid <=> Homomethionine. 2-Oxo-5-methylthiopentanoic acid + L-Amino acid <=> Homomethionine + 2-Oxo acid (R08622, EC 2.6.1.-). Catalysed by branched-chain amino acid aminotransferase: FXF36_05580.
  D-Glycerate <=> 2-Phospho-D-glycerate. D-Glycerate + ATP <=> 2-Phospho-D-glycerate + ADP (R08572, EC 2.7.1.165). Catalysed by glycerate 2-kinase: FXF36_15730.
  2-Phospho-D-glycerate <=> 3-Phospho-D-glycerate (R01518, EC 5.4.2.12). Catalysed by 2,3-bisphosphoglycerate-independent phosphoglycerate mutase: FXF36_13845.
  Ammonia <=> Carbamoyl phosphate. ATP + Ammonia + HCO3- <=> ADP + Carbamoyl phosphate + H2O (R00150, EC 2.7.2.2). Catalysed by carbamate kinase: FXF36_14795.
  Ammonia <=> L-Glutamine. L-Glutamine + H2O <=> L-Glutamate + Ammonia (R00256, EC 6.3.5.5). Catalysed by carbamoyl-phosphate synthase large subunit: carB; carbamoyl-phosphate synthase small subunit: FXF36_13725.
  L-Proline <=> (S)-1-Pyrroline-5-carboxylate. L-Proline + NAD+ <=> (S)-1-Pyrroline-5-carboxylate + NADH + H+ (R01248, EC 1.5.1.2). Catalysed by pyrroline-5-carboxylate reductase: proC (FXF36_06815).
  L-Proline <=> (S)-1-Pyrroline-5-carboxylate. L-Proline + NADP+ <=> (S)-1-Pyrroline-5-carboxylate + NADPH + H+ (R01251, EC 1.5.1.2). Catalysed by pyrroline-5-carboxylate reductase: proC.
  ATP + Glycerol <=> ADP + sn-Glycerol 3-phosphate (R00847, EC 2.7.1.30). Catalysed by glycerol kinase: glpK (FXF36_07530).
  CDP-diacylglycerol <=> Phosphatidylserine. CDP-diacylglycerol + L-Serine <=> CMP + Phosphatidylserine (R01800, EC 2.7.8.8). Catalysed by CDP-diacylglycerol---serine O-phosphatidyltransferase: FXF36_03980.
  Phosphatidylserine <=> Phosphatidylethanolamine. Phosphatidylserine <=> Phosphatidylethanolamine + CO2 (R02055, EC 4.1.1.65). Catalysed by phosphatidylserine decarboxylase: FXF36_03975.
  Phosphatidate <=> CDP-diacylglycerol. CTP + Phosphatidate <=> Diphosphate + CDP-diacylglycerol (R01799, EC 2.7.7.41). Catalysed by phosphatidate cytidylyltransferase: FXF36_11860.
  Phosphatidate <=> 1-Acyl-sn-glycerol 3-phosphate. Phosphatidate + CoA <=> 1-Acyl-sn-glycerol 3-phosphate + Acyl-CoA (R02241, EC 2.3.1.51). Catalysed by 1-acyl-sn-glycerol-3-phosphate acyltransferase: FXF36_08170, FXF36_12390.
  L-Glutamate 5-semialdehyde <=> L-Glutamyl 5-phosphate. L-Glutamate 5-semialdehyde + Orthophosphate + NADP+ <=> L-Glutamyl 5-phosphate + NADPH + H+ (R03313, EC 1.2.1.41). Catalysed by glutamate-5-semialdehyde dehydrogenase: FXF36_12620.
  N-Acetyl-L-glutamate 5-semialdehyde <=> N-Acetyl-L-glutamate 5-phosphate. N-Acetyl-L-glutamate 5-semialdehyde + Orthophosphate + NADP+ <=> N-Acetyl-L-glutamate 5-phosphate + NADPH + H+ (R03443, EC 1.2.1.38). Catalysed by N-acetyl-gamma-glutamyl-phosphate reductase: FXF36_11440.
  S-Adenosylmethioninamine + Putrescine <=> Spermidine. S-Adenosylmethioninamine + Putrescine <=> 5'-Methylthioadenosine + Spermidine (R01920, EC 2.5.1.16). Catalysed by spermidine synthase: speE (FXF36_08540).
  sn-Glycerol 3-phosphate <=> Glycerone phosphate. sn-Glycerol 3-phosphate + NAD+ <=> Glycerone phosphate + NADH + H+ (R00842, EC 1.1.1.94). Catalysed by glycerol-3-phosphate dehydrogenase (NAD(P)+): FXF36_12105.
  sn-Glycerol 3-phosphate <=> Glycerone phosphate. sn-Glycerol 3-phosphate + NADP+ <=> Glycerone phosphate + NADPH + H+ (R00844, EC 1.1.1.94). Catalysed by glycerol-3-phosphate dehydrogenase (NAD(P)+): FXF36_12105.
  sn-Glycerol 3-phosphate <=> Glycerone phosphate. sn-Glycerol 3-phosphate + FAD <=> Glycerone phosphate + FADH2 (R00848, EC 1.1.5.3). Catalysed by glycerol-3-phosphate dehydrogenase: FXF36_07520.
  sn-Glycerol 3-phosphate <=> 1-Acyl-sn-glycerol 3-phosphate. Acyl phosphate + sn-Glycerol 3-phosphate <=> 1-Acyl-sn-glycerol 3-phosphate + Orthophosphate (R12241, EC 2.3.1.275). Catalysed by acyl phosphate:glycerol-3-phosphate acyltransferase: FXF36_12100.
  D-Ribulose 5-phosphate <=> D-Xylulose 5-phosphate (R01529, EC 5.1.3.1). Catalysed by ribulose-phosphate 3-epimerase: FXF36_01640, FXF36_09150.
  D-Fructose 6-phosphate <=> D-Fructose 1,6-bisphosphate. ATP + D-Fructose 6-phosphate <=> ADP + D-Fructose 1,6-bisphosphate (R00756, EC 2.7.1.11). Catalysed by 6-phosphofructokinase 1: pfkA (FXF36_02860); ATP-dependent phosphofructokinase / diphosphate-dependent phosphofructokinase: FXF36_00750, FXF36_03960, FXF36_06720.
  D-Fructose 1,6-bisphosphate <=> Glycerone phosphate + D-Glyceraldehyde 3-phosphate (R01068, EC 4.1.2.13). Catalysed by fructose-bisphosphate aldolase, class II: fba (FXF36_07625).
  D-Glyceraldehyde 3-phosphate <=> Glycerone phosphate (R01015, EC 5.3.1.1). Catalysed by triosephosphate isomerase (TIM): FXF36_13860.
  D-Glyceraldehyde 3-phosphate <=> 3-Phospho-D-glyceroyl phosphate. D-Glyceraldehyde 3-phosphate + Orthophosphate + NAD+ <=> 3-Phospho-D-glyceroyl phosphate + NADH + H+ (R01061, EC 1.2.1.12). Catalysed by glyceraldehyde 3-phosphate dehydrogenase (phosphorylating): gap (FXF36_13870).
  D-Glyceraldehyde 3-phosphate + D-Fructose 6-phosphate <=> D-Erythrose 4-phosphate + D-Xylulose 5-phosphate. D-Fructose 6-phosphate + D-Glyceraldehyde 3-phosphate <=> D-Erythrose 4-phosphate + D-Xylulose 5-phosphate (R01067, EC 2.2.1.1). Catalysed by transketolase: FXF36_09390, FXF36_09395.
  D-Glyceraldehyde 3-phosphate + Sedoheptulose 7-phosphate <=> D-Xylulose 5-phosphate + D-Ribose 5-phosphate. Sedoheptulose 7-phosphate + D-Glyceraldehyde 3-phosphate <=> D-Ribose 5-phosphate + D-Xylulose 5-phosphate (R01641, EC 2.2.1.1). Catalysed by transketolase: FXF36_09390, FXF36_09395.
  D-Ribose 5-phosphate <=> 5-Phospho-alpha-D-ribose 1-diphosphate. ATP + D-Ribose 5-phosphate <=> AMP + 5-Phospho-alpha-D-ribose 1-diphosphate (R01049, EC 2.7.6.1). Catalysed by ribose-phosphate pyrophosphokinase: FXF36_09295.
  D-Ribose 5-phosphate <=> D-Ribulose 5-phosphate (R01056, EC 5.3.1.6). Catalysed by ribose 5-phosphate isomerase B: rpiB (FXF36_05845), FXF36_06305.
  D-Glyceraldehyde 3-phosphate + Sedoheptulose 7-phosphate <=> D-Erythrose 4-phosphate + D-Fructose 6-phosphate. Sedoheptulose 7-phosphate + D-Glyceraldehyde 3-phosphate <=> D-Erythrose 4-phosphate + D-Fructose 6-phosphate (R08575, EC 2.2.1.2). Catalysed by transaldolase: fsa (FXF36_01825).
  D-Fructose 6-phosphate <=> D-Fructose 1,6-bisphosphate. D-Fructose 1,6-bisphosphate + H2O <=> D-Fructose 6-phosphate + Orthophosphate (R00762, EC 3.1.3.11). Catalysed by fructose-1,6-bisphosphatase III: FXF36_06950.
  D-Fructose 6-phosphate <=> D-Fructose 1,6-bisphosphate. Diphosphate + D-Fructose 6-phosphate <=> Orthophosphate + D-Fructose 1,6-bisphosphate (R00764, EC 2.7.1.90). Catalysed by ATP-dependent phosphofructokinase / diphosphate-dependent phosphofructokinase: FXF36_00750, FXF36_03960, FXF36_06720.
  Indole <=> L-Tryptophan. L-Serine + Indole <=> L-Tryptophan + H2O (R00674, EC 4.2.1.20). Catalysed by tryptophan synthase alpha chain: FXF36_14050; tryptophan synthase beta chain: trpB.
  L-Arginine <=> Agmatine. L-Arginine <=> Agmatine + CO2 (R00566, EC 4.1.1.19). Catalysed by arginine decarboxylase: FXF36_08545.
  Agmatine <=> N-Carbamoylputrescine. Agmatine + H2O <=> N-Carbamoylputrescine + Ammonia (R01416, EC 3.5.3.12). Catalysed by agmatine deiminase: aguA (FXF36_08525).
  Agmatine <=> N1-[(S)-3-amino-3-carboxypropyl]agmatine. N1-[(S)-3-amino-3-carboxypropyl]agmatine + NADP+ + H2O <=> Agmatine + L-Aspartate 4-semialdehyde + NADPH + H+ (R13291, EC 1.5.1.55). Catalysed by carboxyaminopropylagmatine dehydrogenase: FXF36_08535.
  N1-[(S)-3-amino-3-carboxypropyl]agmatine <=> N1-(3-Aminopropyl)agmatine. N1-[(S)-3-amino-3-carboxypropyl]agmatine <=> N1-(3-Aminopropyl)agmatine + CO2 (R13284, EC 4.1.1.127). Catalysed by carboxyaminopropylagmatine decarboxylase: nspC (FXF36_08530).
  Prephenate <=> 3-(4-Hydroxyphenyl)pyruvate. Prephenate + NAD+ <=> 3-(4-Hydroxyphenyl)pyruvate + CO2 + NADH + H+ (R01728, EC 1.3.1.12). Catalysed by prephenate dehydrogenase: FXF36_12755.
  Isocitrate <=> Oxalosuccinate. Isocitrate + NADP+ <=> Oxalosuccinate + NADPH + H+ (R01899, EC 1.1.1.42). Catalysed by isocitrate dehydrogenase: FXF36_12740.
  Oxalosuccinate <=> 2-Oxoglutarate. Oxalosuccinate <=> 2-Oxoglutarate + CO2 (R00268, EC 1.1.1.42). Catalysed by isocitrate dehydrogenase: FXF36_12740.
  (S)-Malate <=> Fumarate. (S)-Malate <=> Fumarate + H2O (R01082, EC 4.2.1.2). Catalysed by fumarate hydratase subunit alpha: FXF36_04545; fumarate hydratase subunit beta: FXF36_04550.
  D-Glucose 1-phosphate <=> alpha-D-Glucose 6-phosphate (R00959, EC 5.4.2.2). Catalysed by phosphoglucomutase: FXF36_08475, FXF36_09940.
  alpha-D-Glucose 6-phosphate <=> beta-D-Glucose 6-phosphate (R02739, EC 5.3.1.9). Catalysed by glucose-6-phosphate isomerase: FXF36_08965.
  D-Glucono-1,5-lactone 6-phosphate <=> 6-Phospho-D-gluconate. D-Glucono-1,5-lactone 6-phosphate + H2O <=> 6-Phospho-D-gluconate (R02035, EC 3.1.1.31). Catalysed by 6-phosphogluconolactonase: FXF36_12990.
  alpha-D-Glucose 6-phosphate <=> beta-D-Fructose 6-phosphate (R02740, EC 5.3.1.9). Catalysed by glucose-6-phosphate isomerase: FXF36_08965.
  alpha-D-Glucose 6-phosphate <=> D-Fructose 6-phosphate (R13199, EC 5.3.1.9). Catalysed by glucose-6-phosphate isomerase: FXF36_08965.
  D-Glucose 1-phosphate <=> D-Glucose 6-phosphate (R08639, EC 5.4.2.2). Catalysed by phosphoglucomutase: FXF36_08475, FXF36_09940.
  D-Glucose 6-phosphate <=> D-Glucose. ATP + D-Glucose <=> ADP + D-Glucose 6-phosphate (R00299, EC 2.7.1.2). Catalysed by glucokinase: FXF36_09375.
  D-Glucose 6-phosphate <=> D-Fructose 6-phosphate (R00771, EC 5.3.1.9). Catalysed by glucose-6-phosphate isomerase: FXF36_08965.
  Starch <=> D-Glucose 1-phosphate. Starch + Orthophosphate <=> Amylose + D-Glucose 1-phosphate (R02111, EC 2.4.1.1). Catalysed by glycogen phosphorylase: FXF36_06660, FXF36_15115; 4-alpha-glucanotransferase: malQ (FXF36_07220).
  Starch <=> Maltose + Dextrin. Starch <=> Dextrin + Maltose (R02112, EC 3.2.1.1, 3.2.1.133). Catalysed by alpha-amylase: FXF36_11320; cyclomaltodextrinase / maltogenic alpha-amylase / neopullulanase: FXF36_04650, FXF36_06190.
  Maltodextrin <=> Maltose. Maltodextrin + H2O <=> Maltose (R11262, EC 3.2.1.1, 3.2.1.133). Catalysed by alpha-amylase: FXF36_11320; cyclomaltodextrinase / maltogenic alpha-amylase / neopullulanase: FXF36_04650, FXF36_06190.
  L-Homoserine <=> O-Succinyl-L-homoserine. Succinyl-CoA + L-Homoserine <=> CoA + O-Succinyl-L-homoserine (R01777, EC 2.3.1.46). Catalysed by homoserine O-succinyltransferase/O-acetyltransferase: metA (FXF36_13365).
  L-Threonine <=> Glycine. L-Threonine <=> Glycine + Acetaldehyde (R00751, EC 4.1.2.48). Catalysed by threonine aldolase: FXF36_07440.
  L-Threonine <=> 2-Oxobutanoate. L-Threonine <=> 2-Oxobutanoate + Ammonia (R00996, EC 4.3.1.19). Catalysed by threonine dehydratase: FXF36_11980.
  Aminofructose 6-phosphate <=> Iminoerythrose 4-phosphate. Aminofructose 6-phosphate + D-Ribose 5-phosphate <=> Iminoerythrose 4-phosphate + Sedoheptulose 7-phosphate (R06590, EC 2.2.1.1). Catalysed by transketolase: FXF36_09390, FXF36_09395.
  AMP <=> ADP. ATP + AMP <=> 2 ADP (R00127, EC 2.7.4.3). Catalysed by adenylate kinase: FXF36_07740.
  IMP <=> 1-(5'-Phosphoribosyl)-5-formamido-4-imidazolecarboxamide. IMP + H2O <=> 1-(5'-Phosphoribosyl)-5-formamido-4-imidazolecarboxamide (R01127, EC 3.5.4.10). Catalysed by phosphoribosylaminoimidazolecarboxamide formyltransferase / IMP cyclohydrolase: FXF36_12830; IMP cyclohydrolase: FXF36_12835.
  IMP <=> Xanthosine 5'-phosphate. IMP + NAD+ + H2O <=> Xanthosine 5'-phosphate + NADH + H+ (R01130, EC 1.1.1.205). Catalysed by IMP dehydrogenase: guaB (FXF36_05875).
  Xanthosine 5'-phosphate <=> Xanthine. Xanthosine 5'-phosphate + Diphosphate <=> Xanthine + 5-Phospho-alpha-D-ribose 1-diphosphate (R02142, EC 2.4.2.8). Catalysed by hypoxanthine phosphoribosyltransferase: hpt (FXF36_08795).
  Xanthosine 5'-phosphate <=> Xanthosine. Xanthosine 5'-phosphate + H2O <=> Xanthosine + Orthophosphate (R02719, EC 3.1.3.5). Catalysed by 5'/3'-nucleotidase: surE (FXF36_13310); 5'-nucleotidase / UDP-sugar diphosphatase: FXF36_14360.
  Xanthosine <=> Xanthine. Xanthosine + Orthophosphate <=> Xanthine + alpha-D-Ribose 1-phosphate (R02297, EC 2.4.2.1). Catalysed by purine-nucleoside phosphorylase: deoD (FXF36_02225).
  L-Asparagine <=> L-Aspartate. ATP + L-Aspartate + Ammonia <=> AMP + Diphosphate + L-Asparagine (R00483, EC 6.3.1.1). Catalysed by aspartate--ammonia ligase: FXF36_06550.
  L-Asparagine <=> L-Aspartate. L-Asparagine + H2O <=> L-Aspartate + Ammonia (R00485, EC 3.5.1.1). Catalysed by L-asparaginase: FXF36_08355.
  L-Asparagine <=> L-Aspartate. ATP + L-Aspartate + L-Glutamine + H2O <=> AMP + Diphosphate + L-Asparagine + L-Glutamate (R00578, EC 6.3.5.4). Catalysed by asparagine synthase (glutamine-hydrolysing): FXF36_10980, FXF36_14735.
  (S)-Lactate <=> Pyruvate. (S)-Lactate + NAD+ <=> Pyruvate + NADH + H+ (R00703, EC 1.1.1.27). Catalysed by L-lactate dehydrogenase: FXF36_11135.
  5-Phosphoribosylamine <=> 5-Phospho-alpha-D-ribose 1-diphosphate. 5-Phosphoribosylamine + Diphosphate + L-Glutamate <=> L-Glutamine + 5-Phospho-alpha-D-ribose 1-diphosphate + H2O (R01072, EC 2.4.2.14). Catalysed by amidophosphoribosyltransferase: FXF36_13835.
  L-Leucine <=> 4-Methyl-2-oxopentanoate. L-Leucine + 2-Oxoglutarate <=> 4-Methyl-2-oxopentanoate + L-Glutamate (R01090, EC 2.6.1.42). Catalysed by branched-chain amino acid aminotransferase: FXF36_05580.
  Butanoyl-CoA <=> Crotonoyl-CoA. Butanoyl-CoA + FAD <=> FADH2 + Crotonoyl-CoA (R01175, EC 1.3.8.1). Catalysed by butyryl-CoA dehydrogenase: FXF36_02130.
  alpha-D-Glucose <=> beta-D-Glucose (R01602, EC 5.1.3.3). Catalysed by aldose 1-epimerase: FXF36_09385.
  beta-D-Glucose <=> beta-D-Glucose 6-phosphate. ATP + beta-D-Glucose <=> ADP + beta-D-Glucose 6-phosphate (R01600, EC 2.7.1.2). Catalysed by glucokinase: FXF36_09375.
  alpha-D-Glucose <=> alpha-D-Glucose 6-phosphate. ATP + alpha-D-Glucose <=> ADP + alpha-D-Glucose 6-phosphate (R01786, EC 2.7.1.2). Catalysed by glucokinase: FXF36_09375.
  N-Acetylornithine <=> N-Acetyl-L-glutamate 5-semialdehyde. N-Acetylornithine + 2-Oxoglutarate <=> N-Acetyl-L-glutamate 5-semialdehyde + L-Glutamate (R02283, EC 2.6.1.11). Catalysed by acetylornithine/N-succinyldiaminopimelate aminotransferase: FXF36_11460.
  Prunasin <=> Mandelonitrile. Prunasin + H2O <=> Mandelonitrile + D-Glucose (R02558, EC 3.2.1.21). Catalysed by beta-glucosidase: FXF36_06520, FXF36_07215, FXF36_07920, FXF36_09525, FXF36_09880, FXF36_09945, FXF36_10090, FXF36_10740, FXF36_14305, FXF36_14315, FXF36_15770; beta-glucosidase: FXF36_15855.
  Prunasin <=> Amygdalin. Prunasin + D-Glucose <=> Amygdalin + H2O (R02985, EC 3.2.1.21). Catalysed by beta-glucosidase: FXF36_06520, FXF36_07215, FXF36_07920, FXF36_09525, FXF36_09880, FXF36_09945, FXF36_10090, FXF36_10740, FXF36_14305, FXF36_14315, FXF36_15770; beta-glucosidase: FXF36_15855.
  (S)-3-Hydroxybutanoyl-CoA <=> Crotonoyl-CoA. (S)-3-Hydroxybutanoyl-CoA <=> Crotonoyl-CoA + H2O (R03026, EC 4.2.1.150). Catalysed by short-chain-enoyl-CoA hydratase: FXF36_06765.
  (S)-2-Methylbutanoyl-CoA <=> 2-Methylbut-2-enoyl-CoA. (S)-2-Methylbutanoyl-CoA + Acceptor <=> 2-Methylbut-2-enoyl-CoA + Reduced acceptor (R03172, EC 1.3.8.1). Catalysed by butyryl-CoA dehydrogenase: FXF36_02130.
  5-Phosphoribosylamine <=> 5'-Phosphoribosylglycinamide. ATP + 5-Phosphoribosylamine + Glycine <=> ADP + Orthophosphate + 5'-Phosphoribosylglycinamide (R04144, EC 6.3.4.13). Catalysed by phosphoribosylamine---glycine ligase: purD (FXF36_06230).
  5'-Phosphoribosylglycinamide <=> 5'-Phosphoribosyl-N-formylglycinamide. 10-Formyltetrahydrofolate + 5'-Phosphoribosylglycinamide <=> Tetrahydrofolate + 5'-Phosphoribosyl-N-formylglycinamide (R04325, EC 2.1.2.2). Catalysed by phosphoribosylglycinamide formyltransferase 1: FXF36_06235.
  5'-Phosphoribosyl-N-formylglycinamide <=> 2-(Formamido)-N1-(5'-phosphoribosyl)acetamidine. ATP + 5'-Phosphoribosyl-N-formylglycinamide + L-Glutamine + H2O <=> ADP + Orthophosphate + 2-(Formamido)-N1-(5'-phosphoribosyl)acetamidine + L-Glutamate (R04463, EC 6.3.5.3). Catalysed by phosphoribosylformylglycinamidine synthase: FXF36_13730.
  2-(Formamido)-N1-(5'-phosphoribosyl)acetamidine <=> Aminoimidazole ribotide. ATP + 2-(Formamido)-N1-(5'-phosphoribosyl)acetamidine <=> ADP + Orthophosphate + Aminoimidazole ribotide (R04208, EC 6.3.3.1). Catalysed by phosphoribosylformylglycinamidine cyclo-ligase: FXF36_06240.
  5-Carboxyamino-1-(5-phospho-D-ribosyl)imidazole <=> 1-(5-Phospho-D-ribosyl)-5-amino-4-imidazolecarboxylate (R07405, EC 5.4.99.18). Catalysed by 5-(carboxyamino)imidazole ribonucleotide mutase: purE (FXF36_06245).
  1-(5-Phospho-D-ribosyl)-5-amino-4-imidazolecarboxylate <=> 1-(5'-Phosphoribosyl)-5-amino-4-(N-succinocarboxamide)-imidazole. ATP + 1-(5-Phospho-D-ribosyl)-5-amino-4-imidazolecarboxylate + L-Aspartate <=> ADP + Orthophosphate + 1-(5'-Phosphoribosyl)-5-amino-4-(N-succinocarboxamide)-imidazole (R04591, EC 6.3.2.6). Catalysed by phosphoribosylaminoimidazole-succinocarboxamide synthase: FXF36_13840.
  1-(5'-Phosphoribosyl)-5-amino-4-(N-succinocarboxamide)-imidazole <=> 1-(5'-Phosphoribosyl)-5-amino-4-imidazolecarboxamide. 1-(5'-Phosphoribosyl)-5-amino-4-(N-succinocarboxamide)-imidazole <=> Fumarate + 1-(5'-Phosphoribosyl)-5-amino-4-imidazolecarboxamide (R04559, EC 4.3.2.2). Catalysed by adenylosuccinate lyase: FXF36_13830.
  1-(5'-Phosphoribosyl)-5-amino-4-imidazolecarboxamide <=> 1-(5'-Phosphoribosyl)-5-formamido-4-imidazolecarboxamide. 10-Formyltetrahydrofolate + 1-(5'-Phosphoribosyl)-5-amino-4-imidazolecarboxamide <=> Tetrahydrofolate + 1-(5'-Phosphoribosyl)-5-formamido-4-imidazolecarboxamide (R04560, EC 2.1.2.3). Catalysed by phosphoribosylaminoimidazolecarboxamide formyltransferase / IMP cyclohydrolase: FXF36_12830.
  Links Sinigrin and Sinigrin-6-phosphate. Sinigrin + Protein N(pi)-phospho-L-histidine <=> Sinigrin-6-phosphate + Protein histidine (R13791, EC 2.7.1.-). Catalysed by beta-glucoside PTS system EIICBA component: FXF36_06000, FXF36_08095.
  D-Fructose <=> D-Fructose 6-phosphate. ATP + D-Fructose <=> ADP + D-Fructose 6-phosphate (R00760, EC 2.7.1.4). Catalysed by fructokinase: FXF36_13795.
  Sucrose <=> D-Fructose. Sucrose + H2O <=> D-Fructose + D-Glucose (R00801, EC 3.2.1.20, 3.2.1.26). Catalysed by alpha-glucosidase: FXF36_06800, FXF36_08785; beta-fructofuranosidase: FXF36_06560, FXF36_10905.
  Sinigrin-6-phosphate + H2O <=> Allyl isothiocyanate + Sulfate + D-Glucose 6-phosphate (R13792, EC 3.2.1.86). Catalysed by 6-phospho-beta-glucosidase: FXF36_05995, FXF36_08090.

## Other genes on the map
  FXF36_10340: pyruvate, phosphate dikinase [K01006; EC 2.7.9.1]
  plsX (FXF36_11955): phosphate acyltransferase PlsX [K03621; EC 2.3.1.274]
  aguB (FXF36_08520): N-carbamoylputrescine amidase [K12251; EC 3.5.1.53]

## Modules complete in this genome
  Lysine biosynthesis, DAP aminotransferase pathway, aspartate => lysine (M00527)
  Valine/isoleucine biosynthesis, pyruvate => valine / 2-oxobutanoate => isoleucine (M00019)
  Cysteine biosynthesis, serine => cysteine (M00021)
  Tryptophan biosynthesis, chorismate => tryptophan (M00023)
  Histidine biosynthesis, PRPP => histidine (M00026)
  Threonine biosynthesis, aspartate => homoserine => threonine (M00018)
  Leucine biosynthesis, 2-oxoisovalerate => 2-oxoisocaproate (M00432)
  dTDP-L-Rha biosynthesis, Glc-1P => dTDP-L-Rha (M00793)

## Related pathways
  Glycolysis / Gluconeogenesis; Citrate cycle (TCA cycle); Pentose phosphate pathway; Ascorbate and aldarate metabolism; Arginine biosynthesis; Purine metabolism; Alanine, aspartate and glutamate metabolism; Glycine, serine and threonine metabolism; Monobactam biosynthesis; Cysteine and methionine metabolism; Valine, leucine and isoleucine degradation; Valine, leucine and isoleucine biosynthesis; Lysine biosynthesis; Carbapenem biosynthesis; Histidine metabolism; Phenylalanine, tyrosine and tryptophan biosynthesis; Novobiocin biosynthesis; Cyanoamino acid metabolism; Starch and sucrose metabolism; Streptomycin biosynthesis; Polyketide sugar unit biosynthesis; Acarbose and validamycin biosynthesis; Glycerophospholipid metabolism; Glyoxylate and dicarboxylate metabolism; Butanoate metabolism; Riboflavin metabolism; Pantothenate and CoA biosynthesis; Porphyrin metabolism; Terpenoid backbone biosynthesis; Biosynthesis of various plant secondary metabolites
